Starch and sucrose metabolism in an organism or community that the file does not name
Subsystem of MYb375 (Mvgnu/glyclact), a genome-scale metabolic model of an organism or community that the file does not name. It holds 10 reactions and 9 genes.
The model file names no subsystems; reactions are grouped by the subsystem or pathway that their identifiers have in BiGG, VMH, KEGG or MetaCyc, so a group may be only a fragment of its pathway.

reaction | equation | compartment | EC | gene rule | PMID
6PHBG_2 | Cellobiose 6 phosphate C12H21O14P + H2O => D-Glucose 6-phosphate + D-Glucose + 2 H+ | cytosol | - | NOEGBLFC_01661 or NOEGBLFC_03807 | -
MAL6PG: Maltose 6  phosphate glucosidase | H2O + Maltose 6'-phosphate <=> D-Glucose 6-phosphate + D-Glucose | cytosol | 3.2.1.122 | - | -
BGLA: Beta-glucosidase | Cellobiose + H2O <=> 2 D-Glucose | cytosol | 3.2.1.21, 3.2.1.74 | NOEGBLFC_01702 or NOEGBLFC_03943 | -
MAK: RXN-12960 | ATP + Maltose <=> ADP + H+ + Alpha-maltose 1-phosphate | cytosol | - | NOEGBLFC_00096 | -
MALTT: Maltosyltransferase  4 units specific | 2 Alpha-maltose 1-phosphate => Glycogen 4 units linear glucan + 2 Phosphate | cytosol | - | - | -
GLBRAN3: 1 4 alpha glucan branching enzyme  glyg4n   bglyg4n | Glycogen 4 units linear glucan => Branching glycogen 4 units | cytosol | - | - | -
GLDBRAN3: Glycogen debranching enzyme  bglyg4n   glyg4n | Branching glycogen 4 units => Glycogen 4 units linear glucan | cytosol | - | NOEGBLFC_03297 | -
ISOAML: Isoamylase | Branching glycogen 4 units + H2O => Maltotetraose | cytosol | - | NOEGBLFC_03297 | -
MALT: Alpha glucosidase | H2O + Maltose => 2 D-Glucose | cytosol | 3.2.1.20 | NOEGBLFC_03836 or NOEGBLFC_03846 | -
PEPA: MNXR86162 | Maltose + Phosphate => H2O + Maltose 6'-phosphate | cytosol | - | NOEGBLFC_01372 | -

Genes: NOEGBLFC_01661, NOEGBLFC_03807, NOEGBLFC_01702, NOEGBLFC_03943, NOEGBLFC_03297, NOEGBLFC_00096, NOEGBLFC_03836, NOEGBLFC_03846, NOEGBLFC_01372